Lactobacillus reuteri strain 103o (Tjmoutinho/Lactobacillus): Arginine and proline metabolism
Organism: Limosilactobacillus reuteri
16 reactions and 11 genes.
The model file names no subsystems; reactions are grouped by the subsystem or pathway that their identifiers have in BiGG, VMH, KEGG or MetaCyc, so a group may be only a fragment of its pathway.

1. ATP:L-glutamate 5-phosphotransferase (rxn00179_c), EC 2.7.2.11
   ATP + L-Glutamate <-> ADP + L-Glutamyl 5-phosphate  (cytosol)
   Genes: 1598_._346_._peg_._323

2. L-glutamate-5-semialdehyde:NADP+ 5-oxidoreductase (phosphorylating) (rxn02373_c), EC 1.2.1.41
   NADPH + H+ + L-Glutamyl 5-phosphate -> NADP + Phosphate + L-Glutamate5-semialdehyde  (cytosol)
   Genes: 1598_._346_._peg_._322

3. L-glutamate 5-semialdehyde dehydratase (spontaneous) (rxn02374_c)
   L-Glutamate5-semialdehyde -> H2O + H+ + 1-Pyrroline-5-carboxylate  (cytosol)

4. L-Proline:NADP+ 5-oxidoreductase (rxn00931_c), EC 1.5.1.2
   NADP + L-Proline <-> NADPH + 2 H+ + 1-Pyrroline-5-carboxylate  (cytosol)
   Genes: 1598_._346_._peg_._321 or 1598_._346_._peg_._763

5. L-Proline:NAD+ 5-oxidoreductase (rxn00929_c), EC 1.5.1.2
   NAD + L-Proline <-> NADH + 2 H+ + 1-Pyrroline-5-carboxylate  (cytosol)
   Genes: 1598_._346_._peg_._321 or 1598_._346_._peg_._763

6. L-Ornithine:2-oxo-acid aminotransferase (rxn00467_c), EC 2.6.1.13
   L-Glutamate + L-Glutamate5-semialdehyde -> 2-Oxoglutarate + Ornithine  (cytosol)

7. L-ornithine carboxy-lyase (putrescine-forming) (rxn00470_c), EC 4.1.1.17
   Ornithine + H+ -> CO2 + Putrescine  (cytosol)
   Genes: 1598_._346_._peg_._716

8. N2-Acetyl-L-ornithine amidohydrolase (rxn00469_c), EC 3.5.1.14, 3.5.1.16
   H2O + N-Acetylornithine <-> Acetate + Ornithine  (cytosol)
   Genes: 1598_._346_._peg_._2140

9. Carbamoyl-phosphate:L-ornithine carbamoyltransferase (rxn01019_c), EC 2.1.3.3
   Ornithine + Carbamoylphosphate -> Phosphate + H+ + Citrulline  (cytosol)
   Genes: 1598_._346_._peg_._638

10. gamma-glutamyl-gamma aminobutyric acid dehydrogenase (rxn05127_c), EC 1.2.1.-
   H2O + NADP + gamma-glutamyl-gamma-butyraldehyde -> NADPH + 2 H+ + gamma-Glutamyl-GABA  (cytosol)
   Genes: 1598_._346_._peg_._722

11. L-Arginine iminohydrolase (rxn00395_c), EC 3.5.3.6
   H2O + L-Arginine -> NH3 + Citrulline  (cytosol)
   Genes: 1598_._346_._peg_._2111 or 1598_._346_._peg_._2111

12. 4-Guanidinobutanamide amidohydrolase (rxn02275_c), EC 3.5.1.4
   H2O + 4-Guanidinobutanamide -> NH3 + 4-Guanidinobutanoate  (cytosol)
   Genes: 1598_._346_._peg_._324

13. 4-Guanidinobutanoate amidinohydrolase (rxn01462_c), EC 3.5.3.7
   H2O + 4-Guanidinobutanoate <-> Urea + GABA  (cytosol)
   Genes: 1598_._346_._peg_._2020

14. 4-aminobutanal:NAD+ 1-oxidoreductase (rxn01851_c), EC 1.2.1.-, 1.2.1.19, 1.2.1.3
   H2O + NAD + 4-Aminobutanal -> NADH + 2 H+ + GABA  (cytosol)
   Genes: 1598_._346_._peg_._722

15. rxn05126 (rxn05126_c), EC 1.2.1.-
   H2O + NAD + gamma-glutamyl-gamma-butyraldehyde -> NADH + 2 H+ + gamma-Glutamyl-GABA  (cytosol)
   Genes: 1598_._346_._peg_._722

16. N2-succinyl-L-arginine iminohydrolase (decarboxylating) (rxn02927_c), EC 2.6.1.69, 3.5.3.23
   2 H2O + 2 H+ + N2-Succinyl-L-arginine -> CO2 + 2 NH3 + N2-Succinyl-L-ornithine  (cytosol)
   Genes: 1598_._346_._peg_._2111